Pathway: Biosynthesis of secondary metabolites - Streptomyces rectiverticillatus (part 3 of 3)
KEGG pathway srk01110
Organism: Streptomyces rectiverticillatus (Prokaryotes > Bacteria > Actinomycetota > Streptomyces)
Derived from the reference map by orthology, which does not show that the pathway is active here.

## Further reactions
  L-Proline <=> (S)-1-Pyrroline-5-carboxylate. L-Proline + NAD+ <=> (S)-1-Pyrroline-5-carboxylate + NADH + H+ (R01248, EC 1.5.1.2). Catalysed by pyrroline-5-carboxylate reductase: proC (FGW37_14960).
  L-Proline <=> (S)-1-Pyrroline-5-carboxylate. L-Proline + NADP+ <=> (S)-1-Pyrroline-5-carboxylate + NADPH + H+ (R01251, EC 1.5.1.2). Catalysed by pyrroline-5-carboxylate reductase: proC.
  L-Proline <=> (S)-1-Pyrroline-5-carboxylate. L-Proline + Quinone <=> (S)-1-Pyrroline-5-carboxylate + Hydroquinone (R01253, EC 1.5.5.2). Catalysed by proline dehydrogenase: FGW37_23280.
  ATP + Glycerol <=> ADP + sn-Glycerol 3-phosphate (R00847, EC 2.7.1.30). Catalysed by glycerol kinase: glpK (FGW37_04845), glpK (FGW37_06790).
  Links sn-Glycerol 3-phosphate and Glycerol. sn-Glycerol 3-phosphate + H2O <=> Glycerol + Orthophosphate (R00841, EC 3.1.3.21). Catalysed by glycerol-1-phosphatase: FGW37_07510.
  ADP <=> ATP. ATP + H2O <=> ADP + Orthophosphate (R00086, EC 3.6.1.15). Catalysed by nucleoside-triphosphatase: FGW37_01115.
  Links D-Glyceraldehyde and D-Glycerate. D-Glyceraldehyde + NAD+ + H2O <=> D-Glycerate + NADH + H+ (R01752, EC 1.2.1.3). Catalysed by aldehyde dehydrogenase (NAD+): FGW37_06985, FGW37_09895, FGW37_18260, FGW37_20510, FGW37_32815.
  CDP-diacylglycerol <=> Phosphatidylserine. CDP-diacylglycerol + L-Serine <=> CMP + Phosphatidylserine (R01800, EC 2.7.8.8). Catalysed by CDP-diacylglycerol---serine O-phosphatidyltransferase: pssA (FGW37_26405).
  Phosphatidylserine <=> Phosphatidylethanolamine. Phosphatidylserine <=> Phosphatidylethanolamine + CO2 (R02055, EC 4.1.1.65). Catalysed by phosphatidylserine decarboxylase: FGW37_03030, FGW37_09960, FGW37_26410, FGW37_32350.
  Phosphatidate <=> CDP-diacylglycerol. CTP + Phosphatidate <=> Diphosphate + CDP-diacylglycerol (R01799, EC 2.7.7.41). Catalysed by phosphatidate cytidylyltransferase: FGW37_23295, FGW37_23785.
  Phosphatidate <=> 1-Acyl-sn-glycerol 3-phosphate. Phosphatidate + CoA <=> 1-Acyl-sn-glycerol 3-phosphate + Acyl-CoA (R02241, EC 2.3.1.51). Catalysed by 1-acyl-sn-glycerol-3-phosphate acyltransferase: FGW37_03875, FGW37_06350, FGW37_07355, FGW37_08930, FGW37_23290.
  Phosphatidylcholine <=> 1,2-Diacyl-sn-glycerol. Phosphatidylcholine + H2O <=> 1,2-Diacyl-sn-glycerol + Choline phosphate (R01312, EC 3.1.4.3). Catalysed by phospholipase C: FGW37_14755, FGW37_25460, FGW37_29675.
  1,2-Diacyl-sn-glycerol <=> Phosphatidate. ATP + 1,2-Diacyl-sn-glycerol <=> ADP + Phosphatidate (R02240, EC 2.7.1.107). Catalysed by diacylglycerol kinase (ATP): FGW37_06640.
  Links Triacylglycerol and 1,2-Diacyl-sn-glycerol. Triacylglycerol + CoA <=> 1,2-Diacyl-sn-glycerol + Acyl-CoA (R02251, EC 2.3.1.20). Catalysed by wax synthase / diacylglycerol O-acyltransferase: FGW37_00145.
  Phosphatidylethanolamine <=> 1,2-Diacyl-sn-glycerol. Phosphatidylethanolamine + H2O <=> 1,2-Diacyl-sn-glycerol + Ethanolamine phosphate (R02052, EC 3.1.4.3). Catalysed by phospholipase C: FGW37_14755, FGW37_25460, FGW37_29675.
  ADP <=> ATP. ATP + NDP <=> ADP + Nucleoside triphosphate (R00331, EC 2.7.4.6). Catalysed by nucleoside-diphosphate kinase: FGW37_10950.
  L-Ornithine <=> L-Glutamate 5-semialdehyde. L-Ornithine + 2-Oxoglutarate <=> L-Glutamate 5-semialdehyde + L-Glutamate (R00667, EC 2.6.1.13). Catalysed by ornithine--oxo-acid transaminase: rocD (FGW37_20170), FGW37_27110.
  L-Glutamate 5-semialdehyde <=> L-Glutamyl 5-phosphate. L-Glutamate 5-semialdehyde + Orthophosphate + NADP+ <=> L-Glutamyl 5-phosphate + NADPH + H+ (R03313, EC 1.2.1.41). Catalysed by glutamate-5-semialdehyde dehydrogenase: FGW37_10870.
  N-Acetyl-L-glutamate 5-semialdehyde <=> N-Acetyl-L-glutamate 5-phosphate. N-Acetyl-L-glutamate 5-semialdehyde + Orthophosphate + NADP+ <=> N-Acetyl-L-glutamate 5-phosphate + NADPH + H+ (R03443, EC 1.2.1.38). Catalysed by N-acetyl-gamma-glutamyl-phosphate reductase: FGW37_06410, FGW37_29575.
  S-Adenosylmethioninamine + Putrescine <=> Spermidine. S-Adenosylmethioninamine + Putrescine <=> 5'-Methylthioadenosine + Spermidine (R01920, EC 2.5.1.16). Catalysed by spermidine synthase: FGW37_15465.
  sn-Glycerol 3-phosphate <=> Glycerone phosphate. sn-Glycerol 3-phosphate + NAD+ <=> Glycerone phosphate + NADH + H+ (R00842, EC 1.1.1.94). Catalysed by glycerol-3-phosphate dehydrogenase (NAD(P)+): FGW37_23505.
  sn-Glycerol 3-phosphate <=> Glycerone phosphate. sn-Glycerol 3-phosphate + NADP+ <=> Glycerone phosphate + NADPH + H+ (R00844, EC 1.1.1.94). Catalysed by glycerol-3-phosphate dehydrogenase (NAD(P)+): FGW37_23505.
  sn-Glycerol 3-phosphate <=> Glycerone phosphate. sn-Glycerol 3-phosphate + FAD <=> Glycerone phosphate + FADH2 (R00848, EC 1.1.5.3). Catalysed by glycerol-3-phosphate dehydrogenase: FGW37_06785, FGW37_13865.
  D-Ribulose 5-phosphate <=> D-Xylulose 5-phosphate (R01529, EC 5.1.3.1). Catalysed by ribulose-phosphate 3-epimerase: rpe (FGW37_05855).
  2-Polyprenyl-6-methoxy-1,4-benzoquinone <=> 2-Polyprenyl-3-methyl-6-methoxy-1,4-benzoquinone. 2-Polyprenyl-6-methoxy-1,4-benzoquinone + S-Adenosyl-L-methionine <=> 2-Polyprenyl-3-methyl-6-methoxy-1,4-benzoquinone + S-Adenosyl-L-homocysteine (R08774). Catalysed by demethylmenaquinone methyltransferase / 2-methoxy-6-polyprenyl-1,4-benzoquinol methylase: FGW37_14660.
  D-Fructose 6-phosphate <=> D-Fructose 1,6-bisphosphate. ATP + D-Fructose 6-phosphate <=> ADP + D-Fructose 1,6-bisphosphate (R00756, EC 2.7.1.11). Catalysed by ATP-dependent phosphofructokinase / diphosphate-dependent phosphofructokinase: FGW37_03960, FGW37_08915, FGW37_22845.
  D-Fructose 1,6-bisphosphate <=> Glycerone phosphate + D-Glyceraldehyde 3-phosphate (R01068, EC 4.1.2.13). Catalysed by fructose-bisphosphate aldolase, class II: fbaA (FGW37_15430), FGW37_19320.
  D-Glyceraldehyde 3-phosphate <=> Glycerone phosphate (R01015, EC 5.3.1.1). Catalysed by triosephosphate isomerase (TIM): FGW37_08115.
  D-Glyceraldehyde 3-phosphate <=> 3-Phospho-D-glyceroyl phosphate. D-Glyceraldehyde 3-phosphate + Orthophosphate + NAD+ <=> 3-Phospho-D-glyceroyl phosphate + NADH + H+ (R01061, EC 1.2.1.12). Catalysed by glyceraldehyde 3-phosphate dehydrogenase (phosphorylating): gap (FGW37_08125), gap (FGW37_30065), FGW37_31165.
  D-Glyceraldehyde 3-phosphate + D-Fructose 6-phosphate <=> D-Erythrose 4-phosphate + D-Xylulose 5-phosphate. D-Fructose 6-phosphate + D-Glyceraldehyde 3-phosphate <=> D-Erythrose 4-phosphate + D-Xylulose 5-phosphate (R01067, EC 2.2.1.1). Catalysed by transketolase: FGW37_08075.
  D-Glyceraldehyde 3-phosphate + Sedoheptulose 7-phosphate <=> D-Xylulose 5-phosphate + D-Ribose 5-phosphate. Sedoheptulose 7-phosphate + D-Glyceraldehyde 3-phosphate <=> D-Ribose 5-phosphate + D-Xylulose 5-phosphate (R01641, EC 2.2.1.1). Catalysed by transketolase: FGW37_08075.
  D-Ribose 5-phosphate <=> 5-Phospho-alpha-D-ribose 1-diphosphate. ATP + D-Ribose 5-phosphate <=> AMP + 5-Phospho-alpha-D-ribose 1-diphosphate (R01049, EC 2.7.6.1). Catalysed by ribose-phosphate pyrophosphokinase: FGW37_13055.
  D-Ribose 5-phosphate <=> D-Ribulose 5-phosphate (R01056, EC 5.3.1.6). Catalysed by ribose 5-phosphate isomerase B: FGW37_11100.
  D-Glyceraldehyde 3-phosphate + Sedoheptulose 7-phosphate <=> D-Erythrose 4-phosphate + D-Fructose 6-phosphate. Sedoheptulose 7-phosphate + D-Glyceraldehyde 3-phosphate <=> D-Erythrose 4-phosphate + D-Fructose 6-phosphate (R08575, EC 2.2.1.2). Catalysed by transaldolase: tal (FGW37_08080), FGW37_17505, FGW37_17510, FGW37_24770, tal (FGW37_24795).
  D-Fructose 6-phosphate <=> D-Fructose 1,6-bisphosphate. D-Fructose 1,6-bisphosphate + H2O <=> D-Fructose 6-phosphate + Orthophosphate (R00762, EC 3.1.3.11). Catalysed by fructose-1,6-bisphosphatase II: glpX (FGW37_21100).
  D-Fructose 6-phosphate <=> D-Fructose 1,6-bisphosphate. Diphosphate + D-Fructose 6-phosphate <=> Orthophosphate + D-Fructose 1,6-bisphosphate (R00764, EC 2.7.1.90). Catalysed by ATP-dependent phosphofructokinase / diphosphate-dependent phosphofructokinase: FGW37_03960, FGW37_08915, FGW37_22845.
  D-Mannose 1-phosphate <=> NDP-D-mannose (R11429). Catalysed by NDP-mannose synthase: FGW37_03405.
  NDP-D-mannose <=> NDP-4-oxo-6-deoxy-D-mannose (R11430). Catalysed by NDP-hexose 4,6-dehydratase: FGW37_03410.
  NDP-2-amino-4-oxo-2,6-dideoxy-D-galactose <=> NDP-2-amino-2,6-dideoxy-D-galactose (R11433). Catalysed by NDP-hexose 4-ketoreductase: FGW37_03400, FGW37_21610.
  2-Oxoadipate <=> Glutaryl-CoA. 2-Oxoadipate + CoA + NAD+ <=> Glutaryl-CoA + CO2 + NADH + H+ (R01933, EC 1.2.1.-). Catalysed by dihydrolipoyl dehydrogenase: lpdA.
  Glutaryl-CoA <=> Crotonoyl-CoA. Glutaryl-CoA + Electron-transferring flavoprotein <=> Crotonoyl-CoA + Reduced electron-transferring flavoprotein + CO2 (R02488, EC 1.3.8.6). Catalysed by glutaryl-CoA dehydrogenase: FGW37_07300, FGW37_16485.
  Cephalosporin C <=> (7R)-7-(5-Carboxy-5-oxopentanoyl)aminocephalosporinate. Cephalosporin C + H2O + Oxygen <=> (7R)-7-(5-Carboxy-5-oxopentanoyl)aminocephalosporinate + Ammonia + Hydrogen peroxide (R07400, EC 1.4.3.3). Catalysed by D-amino-acid oxidase: FGW37_02445.
  1-Deoxypentalenate <=> Pentalenate. 1-Deoxypentalenate + Reduced ferredoxin + Oxygen <=> Pentalenate + Oxidized ferredoxin + H2O (R10158, EC 1.14.15.11). Catalysed by pentalenic acid synthase: FGW37_23265, FGW37_32980.
  Indole <=> L-Tryptophan. L-Serine + Indole <=> L-Tryptophan + H2O (R00674, EC 4.2.1.20). Catalysed by tryptophan synthase alpha chain: FGW37_08505; tryptophan synthase beta chain: trpB.
  L-Arginine <=> L-Citrulline. L-Arginine + H2O <=> L-Citrulline + Ammonia (R00552, EC 3.5.3.6). Catalysed by arginine deiminase: FGW37_25105.
  L-Arginine <=> Agmatine. L-Arginine <=> Agmatine + CO2 (R00566, EC 4.1.1.19). Catalysed by arginine decarboxylase: FGW37_29100; arginine decarboxylase: FGW37_31135.
  Agmatine <=> N-Carbamoylputrescine. Agmatine + H2O <=> N-Carbamoylputrescine + Ammonia (R01416, EC 3.5.3.12). Catalysed by agmatine deiminase: FGW37_08000.
  Propanoyl-CoA <=> (S)-Methylmalonyl-CoA. ATP + Propanoyl-CoA + HCO3- <=> ADP + Orthophosphate + (S)-Methylmalonyl-CoA (R01859, EC 6.4.1.3). Catalysed by acetyl-CoA/propionyl-CoA/long-chain acyl-CoA carboxylase, biotin carboxylase, biotin carboxyl carrier protein: FGW37_20565, FGW37_31705; propionyl-CoA/long-chain acyl-CoA carboxylase carboxyl transferase subunit: FGW37_20625; acyl-CoA carboxylase epsilon subunit: FGW37_20620.
  Prephenate <=> 3-(4-Hydroxyphenyl)pyruvate. Prephenate + NAD+ <=> 3-(4-Hydroxyphenyl)pyruvate + CO2 + NADH + H+ (R01728, EC 1.3.1.12). Catalysed by prephenate dehydrogenase: FGW37_05820, FGW37_07365.
  Demethylphosphinothricin <=> N-Acetyldemethylphosphinothricin. Demethylphosphinothricin + Acetyl-CoA <=> N-Acetyldemethylphosphinothricin + CoA (R08871, EC 2.3.1.183). Catalysed by phosphinothricin acetyltransferase: FGW37_32600.
  N-Acetylphosphinothricin <=> L-Phosphinothricin. Acetyl-CoA + L-Phosphinothricin <=> CoA + N-Acetylphosphinothricin (R08938, EC 2.3.1.183). Catalysed by phosphinothricin acetyltransferase: FGW37_32600.
  Isocitrate <=> Oxalosuccinate. Isocitrate + NADP+ <=> Oxalosuccinate + NADPH + H+ (R01899, EC 1.1.1.42). Catalysed by isocitrate dehydrogenase: FGW37_06425, FGW37_20080.
  Oxalosuccinate <=> 2-Oxoglutarate. Oxalosuccinate <=> 2-Oxoglutarate + CO2 (R00268, EC 1.1.1.42). Catalysed by isocitrate dehydrogenase: FGW37_06425, FGW37_20080.
  (S)-Malate <=> Fumarate. (S)-Malate <=> Fumarate + H2O (R01082, EC 4.2.1.2). Catalysed by fumarate hydratase, class I: FGW37_21085; fumarate hydratase, class II: FGW37_21075.
  alpha-D-Glucose 6-phosphate <=> beta-D-Glucose 6-phosphate (R02739, EC 5.3.1.9). Catalysed by glucose-6-phosphate isomerase: FGW37_08100.
  beta-D-Glucose 6-phosphate <=> D-Glucono-1,5-lactone 6-phosphate. beta-D-Glucose 6-phosphate + NADP+ <=> D-Glucono-1,5-lactone 6-phosphate + NADPH + H+ (R02736, EC 1.1.1.363, 1.1.1.49). Catalysed by glucose-6-phosphate 1-dehydrogenase: FGW37_08085.
  D-Glucono-1,5-lactone 6-phosphate <=> 6-Phospho-D-gluconate. D-Glucono-1,5-lactone 6-phosphate + H2O <=> 6-Phospho-D-gluconate (R02035, EC 3.1.1.31). Catalysed by 6-phosphogluconolactonase: pgl (FGW37_08095).
  6-Phospho-D-gluconate <=> D-Ribulose 5-phosphate. 6-Phospho-D-gluconate + NADP+ <=> D-Ribulose 5-phosphate + CO2 + NADPH + H+ (R01528, EC 1.1.1.44). Catalysed by 6-phosphogluconate dehydrogenase: gnd (FGW37_16580), gndA (FGW37_28700).
  6-Phospho-D-gluconate <=> D-Ribulose 5-phosphate. 6-Phospho-D-gluconate + NAD+ <=> D-Ribulose 5-phosphate + CO2 + NADH + H+ (R10221, EC 1.1.1.343). Catalysed by 6-phosphogluconate dehydrogenase: gnd, gndA.
  beta-D-Glucose 6-phosphate <=> D-Glucono-1,5-lactone 6-phosphate. beta-D-Glucose 6-phosphate + NAD+ <=> D-Glucono-1,5-lactone 6-phosphate + NADH + H+ (R10907, EC 1.1.1.363). Catalysed by glucose-6-phosphate 1-dehydrogenase: FGW37_08085.
  alpha-D-Glucose 6-phosphate <=> beta-D-Fructose 6-phosphate (R02740, EC 5.3.1.9). Catalysed by glucose-6-phosphate isomerase: FGW37_08100.
  alpha-D-Glucose 6-phosphate <=> D-Fructose 6-phosphate (R13199, EC 5.3.1.9). Catalysed by glucose-6-phosphate isomerase: FGW37_08100.
  D-Glucose 6-phosphate <=> D-Glucose. ATP + D-Glucose <=> ADP + D-Glucose 6-phosphate (R00299, EC 2.7.1.2). Catalysed by glucokinase: FGW37_08950, FGW37_19335, FGW37_26005, FGW37_28605, FGW37_31160.
  D-Gluconic acid <=> 6-Phospho-D-gluconate. ATP + D-Gluconic acid <=> ADP + 6-Phospho-D-gluconate (R01737, EC 2.7.1.12). Catalysed by gluconokinase: FGW37_20335.
  D-Glucose 6-phosphate <=> D-Fructose 6-phosphate (R00771, EC 5.3.1.9). Catalysed by glucose-6-phosphate isomerase: FGW37_08100.
  D-Glucose 6-phosphate <=> 1D-myo-Inositol 3-phosphate (R07324, EC 5.5.1.4). Catalysed by myo-inositol-1-phosphate synthase: FGW37_16690.
  1D-myo-Inositol 3-phosphate <=> myo-Inositol. 1D-myo-Inositol 3-phosphate + H2O <=> myo-Inositol + Orthophosphate (R01187, EC 3.1.3.25). Catalysed by myo-inositol-1(or 4)-monophosphatase: FGW37_24640, FGW37_32750.
  myo-Inositol <=> 2,4,6/3,5-Pentahydroxycyclohexanone. myo-Inositol + NAD+ <=> 2,4,6/3,5-Pentahydroxycyclohexanone + NADH + H+ (R01183, EC 1.1.1.18). Catalysed by myo-inositol 2-dehydrogenase / D-chiro-inositol 1-dehydrogenase: FGW37_11490, FGW37_11495.
  Starch <=> D-Glucose 1-phosphate. Starch + Orthophosphate <=> Amylose + D-Glucose 1-phosphate (R02111, EC 2.4.1.1). Catalysed by glycogen phosphorylase: FGW37_22970; 4-alpha-glucanotransferase: malQ (FGW37_11195); pullulanase: pulA (FGW37_09410).
  Starch <=> Maltose + Dextrin. Starch <=> Dextrin + Maltose (R02112, EC 3.2.1.1). Catalysed by alpha-amylase: FGW37_09415; maltose alpha-D-glucosyltransferase / alpha-amylase: treS (FGW37_22960).
  Maltodextrin <=> Maltose. Maltodextrin + H2O <=> Maltose (R11262, EC 3.2.1.1). Catalysed by alpha-amylase: FGW37_09415; maltose alpha-D-glucosyltransferase / alpha-amylase: treS.
  alpha,alpha-Trehalose <=> D-Glucose. alpha,alpha-Trehalose + Orthophosphate <=> D-Glucose + beta-D-Glucose 1-phosphate (R02727, EC 2.4.1.64). Catalysed by alpha,alpha-trehalose phosphorylase: FGW37_02720.
  O-Succinyl-L-homoserine <=> Succinate + L-Cystathionine. O-Succinyl-L-homoserine + L-Cysteine <=> L-Cystathionine + Succinate (R03260, EC 2.5.1.48). Catalysed by cystathionine gamma-synthase: FGW37_20735.
  Succinate <=> Succinyl-CoA. ATP + Succinate + CoA <=> ADP + Orthophosphate + Succinyl-CoA (R00405, EC 6.2.1.5). Catalysed by succinyl-CoA synthetase alpha subunit: sucD (FGW37_20035); succinyl-CoA synthetase beta subunit: sucC (FGW37_20030).
  Succinate <=> Fumarate. Quinone + Succinate <=> Hydroquinone + Fumarate (R02164, EC 1.3.5.1). Catalysed by succinate dehydrogenase flavoprotein subunit: FGW37_11425, FGW37_20220, FGW37_21220; succinate dehydrogenase iron-sulfur subunit: FGW37_11430, FGW37_20215, FGW37_21225; succinate dehydrogenase cytochrome b subunit: FGW37_11420, sdhC (FGW37_20230); succinate dehydrogenase membrane anchor subunit: FGW37_20225.
  L-Threonine <=> Glycine. L-Threonine <=> Glycine + Acetaldehyde (R00751, EC 4.1.2.48). Catalysed by threonine aldolase: FGW37_18995, FGW37_28565.
  L-Threonine <=> 2-Oxobutanoate. L-Threonine <=> 2-Oxobutanoate + Ammonia (R00996, EC 4.3.1.19). Catalysed by threonine dehydratase: FGW37_20745, FGW37_30825.
  Dihydrokalafungin dihydroquinone form <=> DHKred-OH. Dihydrokalafungin dihydroquinone form + Reduced FMN + Oxygen <=> DHKred-OH + FMN + H2O (R09313, EC 1.14.14.-). Catalysed by two-component flavin-dependent monooxygenase: FGW37_16310.
  Penicillin <=> 6-Aminopenicillanate. Penicillin + H2O <=> Carboxylate + 6-Aminopenicillanate (R02170, EC 3.5.1.11). Catalysed by penicillin G amidase: FGW37_13380.
  Penicillin <=> Penicilloic acid. Penicillin + H2O <=> Penicilloic acid (R06363, EC 3.5.2.6). Catalysed by beta-lactamase class A: bla (FGW37_29520).
  Fe-coproporphyrin III <=> Coproporphyrin III. Fe-coproporphyrin III + 2 H+ <=> Coproporphyrin III + Fe2+ (R11329, EC 4.99.1.9). Catalysed by protoporphyrin/coproporphyrin ferrochelatase: FGW37_24635.
  Aminofructose 6-phosphate <=> Iminoerythrose 4-phosphate. Aminofructose 6-phosphate + D-Ribose 5-phosphate <=> Iminoerythrose 4-phosphate + Sedoheptulose 7-phosphate (R06590, EC 2.2.1.1). Catalysed by transketolase: FGW37_08075.
  AMP <=> ADP. ATP + AMP <=> 2 ADP (R00127, EC 2.7.4.3). Catalysed by adenylate kinase: FGW37_14145.
  IMP <=> 1-(5'-Phosphoribosyl)-5-formamido-4-imidazolecarboxamide. IMP + H2O <=> 1-(5'-Phosphoribosyl)-5-formamido-4-imidazolecarboxamide (R01127, EC 3.5.4.10). Catalysed by phosphoribosylaminoimidazolecarboxamide formyltransferase / IMP cyclohydrolase: purH (FGW37_20060).
  IMP <=> Xanthosine 5'-phosphate. IMP + NAD+ + H2O <=> Xanthosine 5'-phosphate + NADH + H+ (R01130, EC 1.1.1.205). Catalysed by IMP dehydrogenase: FGW37_13885, guaB (FGW37_13890).
  Xanthosine 5'-phosphate <=> Xanthine. Xanthosine 5'-phosphate + Diphosphate <=> Xanthine + 5-Phospho-alpha-D-ribose 1-diphosphate (R02142, EC 2.4.2.8). Catalysed by hypoxanthine phosphoribosyltransferase: hpt (FGW37_18335).
  Xanthosine 5'-phosphate <=> Xanthosine. Xanthosine 5'-phosphate + H2O <=> Xanthosine + Orthophosphate (R02719, EC 3.1.3.5). Catalysed by 5'-nucleotidase: FGW37_19020; 5'-nucleotidase: FGW37_11825.
  Xanthosine <=> Xanthine. Xanthosine + Orthophosphate <=> Xanthine + alpha-D-Ribose 1-phosphate (R02297, EC 2.4.2.1). Catalysed by purine-nucleoside phosphorylase: FGW37_20530.
  L-Asparagine <=> L-Aspartate. L-Asparagine + H2O <=> L-Aspartate + Ammonia (R00485, EC 3.5.1.1). Catalysed by L-asparaginase: FGW37_28905; L-asparaginase / beta-aspartyl-peptidase: FGW37_03855.
  Sulfate <=> Adenylyl sulfate. ATP + Sulfate <=> Diphosphate + Adenylyl sulfate (R00529, EC 2.7.7.4). Catalysed by sulfate adenylyltransferase subunit 1: FGW37_25635; sulfate adenylyltransferase subunit 2: cysD (FGW37_25640), cysD (FGW37_30425).
  L-Asparagine <=> L-Aspartate. ATP + L-Aspartate + L-Glutamine + H2O <=> AMP + Diphosphate + L-Asparagine + L-Glutamate (R00578, EC 6.3.5.4). Catalysed by asparagine synthase (glutamine-hydrolysing): asnB (FGW37_03260), asnB (FGW37_07115), FGW37_17395, FGW37_18205, asnB (FGW37_29480).
  Ethanol <=> Acetaldehyde. Ethanol + NADP+ <=> Acetaldehyde + NADPH + H+ (R00746, EC 1.1.1.2). Catalysed by alcohol dehydrogenase (NADP+): FGW37_30865.
  Ethanol <=> Acetaldehyde. Ethanol + NAD+ <=> Acetaldehyde + NADH + H+ (R00754, EC 1.1.1.1). Catalysed by S-(hydroxymethyl)glutathione dehydrogenase / alcohol dehydrogenase: FGW37_06980, FGW37_09760; alcohol dehydrogenase, propanol-preferring: FGW37_31115.
  5-Phosphoribosylamine <=> 5-Phospho-alpha-D-ribose 1-diphosphate. 5-Phosphoribosylamine + Diphosphate + L-Glutamate <=> L-Glutamine + 5-Phospho-alpha-D-ribose 1-diphosphate + H2O (R01072, EC 2.4.2.14). Catalysed by amidophosphoribosyltransferase: FGW37_15240.
  L-Leucine <=> 4-Methyl-2-oxopentanoate. L-Leucine + 2-Oxoglutarate <=> 4-Methyl-2-oxopentanoate + L-Glutamate (R01090, EC 2.6.1.42). Catalysed by branched-chain amino acid aminotransferase: FGW37_06235, FGW37_23320.
  Butanoyl-CoA <=> Crotonoyl-CoA. Butanoyl-CoA + FAD <=> FADH2 + Crotonoyl-CoA (R01175, EC 1.3.8.7). Catalysed by acyl-CoA dehydrogenase: FGW37_06970, FGW37_25075, FGW37_26180, FGW37_27240, FGW37_31200; short-chain 2-methylacyl-CoA dehydrogenase: FGW37_30950.
  alpha-D-Glucose <=> beta-D-Glucose (R01602, EC 5.1.3.3). Catalysed by aldose 1-epimerase: FGW37_15440.
  beta-D-Glucose <=> beta-D-Glucose 6-phosphate. ATP + beta-D-Glucose <=> ADP + beta-D-Glucose 6-phosphate (R01600, EC 2.7.1.2). Catalysed by glucokinase: FGW37_08950, FGW37_19335, FGW37_26005, FGW37_28605, FGW37_31160.
  beta-D-Glucose <=> beta-D-Glucose 6-phosphate. Polyphosphate + beta-D-Glucose <=> Polyphosphate + beta-D-Glucose 6-phosphate (R02187, EC 2.7.1.63). Catalysed by polyphosphate glucokinase: FGW37_21135.
  Apo-[acyl-carrier protein] <=> Acyl-carrier protein. CoA + Apo-[acyl-carrier protein] <=> Adenosine 3',5'-bisphosphate + Acyl-carrier protein (R01625, EC 2.7.8.7). Catalysed by holo-[acyl-carrier protein] synthase: FGW37_14045, FGW37_28445; enterobactin synthetase component D / holo-[acyl-carrier protein] synthase: FGW37_18075.
  alpha-D-Glucose <=> alpha-D-Glucose 6-phosphate. ATP + alpha-D-Glucose <=> ADP + alpha-D-Glucose 6-phosphate (R01786, EC 2.7.1.2). Catalysed by glucokinase: FGW37_08950, FGW37_19335, FGW37_26005, FGW37_28605, FGW37_31160.
  (S)-3-Hydroxybutanoyl-CoA <=> Acetoacetyl-CoA. (S)-3-Hydroxybutanoyl-CoA + NAD+ <=> Acetoacetyl-CoA + NADH + H+ (R01975, EC 1.1.1.35). Catalysed by 3-hydroxyacyl-CoA dehydrogenase / enoyl-CoA hydratase / 3-hydroxybutyryl-CoA epimerase: FGW37_26950.
  alpha-D-Glucose <=> alpha-D-Glucose 6-phosphate. Polyphosphate + alpha-D-Glucose <=> Polyphosphate + alpha-D-Glucose 6-phosphate (R02189, EC 2.7.1.63). Catalysed by polyphosphate glucokinase: FGW37_21135.
  Streptomycin 6-phosphate <=> Streptomycin. Streptomycin 6-phosphate + H2O <=> Streptomycin + Orthophosphate (R02228, EC 3.1.3.39). Catalysed by streptomycin-6-phosphatase: FGW37_22050.
  N-Acetylornithine <=> N-Acetyl-L-glutamate 5-semialdehyde. N-Acetylornithine + 2-Oxoglutarate <=> N-Acetyl-L-glutamate 5-semialdehyde + L-Glutamate (R02283, EC 2.6.1.11). Catalysed by acetylornithine/N-succinyldiaminopimelate aminotransferase: FGW37_06395, FGW37_29590.
  Prunasin <=> Mandelonitrile. Prunasin + H2O <=> Mandelonitrile + D-Glucose (R02558, EC 3.2.1.21). Catalysed by beta-glucosidase: FGW37_11720.
  Long-chain alcohol <=> Wax ester. Long-chain acyl-CoA + Long-chain alcohol <=> CoA + Wax ester (R13459, EC 2.3.1.75). Catalysed by wax synthase / diacylglycerol O-acyltransferase: FGW37_00145.
  Prunasin <=> Amygdalin. Prunasin + D-Glucose <=> Amygdalin + H2O (R02985, EC 3.2.1.21). Catalysed by beta-glucosidase: FGW37_11720.
  (S)-3-Hydroxybutanoyl-CoA <=> Crotonoyl-CoA. (S)-3-Hydroxybutanoyl-CoA <=> Crotonoyl-CoA + H2O (R03026, EC 4.2.1.17). Catalysed by enoyl-CoA hydratase: FGW37_23000; 3-hydroxyacyl-CoA dehydrogenase / enoyl-CoA hydratase / 3-hydroxybutyryl-CoA epimerase: FGW37_26950.
  (S)-2-Methylbutanoyl-CoA <=> 2-Methylbut-2-enoyl-CoA. (S)-2-Methylbutanoyl-CoA + Acceptor <=> 2-Methylbut-2-enoyl-CoA + Reduced acceptor (R03172, EC 1.3.8.5, 1.3.8.7). Catalysed by acyl-CoA dehydrogenase: FGW37_06970, FGW37_25075, FGW37_26180, FGW37_27240, FGW37_31200; short-chain 2-methylacyl-CoA dehydrogenase: FGW37_30950; short-chain 2-methylacyl-CoA dehydrogenase: FGW37_11615.
  Links (S)-2-Methylbutanoyl-CoA and CoA. (S)-2-Methylbutanoyl-CoA + Enzyme N6-(dihydrolipoyl)lysine <=> CoA + [Dihydrolipoyllysine-residue (2-methylpropanoyl)transferase] S-(2-methylbutanoyl)dihydrolipoyllysine (R03174, EC 2.3.1.168). Catalysed by 2-oxoisovalerate dehydrogenase E2 component (dihydrolipoyl transacylase): FGW37_16005, FGW37_16075.
  5-Phosphoribosylamine <=> 5'-Phosphoribosylglycinamide. ATP + 5-Phosphoribosylamine + Glycine <=> ADP + Orthophosphate + 5'-Phosphoribosylglycinamide (R04144, EC 6.3.4.13). Catalysed by phosphoribosylamine---glycine ligase: purD (FGW37_15350).
  5'-Phosphoribosylglycinamide <=> 5'-Phosphoribosyl-N-formylglycinamide. 10-Formyltetrahydrofolate + 5'-Phosphoribosylglycinamide <=> Tetrahydrofolate + 5'-Phosphoribosyl-N-formylglycinamide (R04325, EC 2.1.2.2). Catalysed by phosphoribosylglycinamide formyltransferase 1: FGW37_20055.
  5'-Phosphoribosyl-N-formylglycinamide <=> 2-(Formamido)-N1-(5'-phosphoribosyl)acetamidine. ATP + 5'-Phosphoribosyl-N-formylglycinamide + L-Glutamine + H2O <=> ADP + Orthophosphate + 2-(Formamido)-N1-(5'-phosphoribosyl)acetamidine + L-Glutamate (R04463, EC 6.3.5.3). Catalysed by phosphoribosylformylglycinamidine synthase subunit PurS: purS (FGW37_15270); phosphoribosylformylglycinamidine synthase subunit PurQ / glutaminase: purQ; phosphoribosylformylglycinamidine synthase subunit PurL: purL (FGW37_15260).
  2-(Formamido)-N1-(5'-phosphoribosyl)acetamidine <=> Aminoimidazole ribotide. ATP + 2-(Formamido)-N1-(5'-phosphoribosyl)acetamidine <=> ADP + Orthophosphate + Aminoimidazole ribotide (R04208, EC 6.3.3.1). Catalysed by phosphoribosylformylglycinamidine cyclo-ligase: FGW37_15235.
  Aminoimidazole ribotide <=> 5-Carboxyamino-1-(5-phospho-D-ribosyl)imidazole. ATP + Aminoimidazole ribotide + HCO3- <=> ADP + Orthophosphate + 5-Carboxyamino-1-(5-phospho-D-ribosyl)imidazole (R07404, EC 6.3.4.18). Catalysed by 5-(carboxyamino)imidazole ribonucleotide synthase: FGW37_12725.
  5-Carboxyamino-1-(5-phospho-D-ribosyl)imidazole <=> 1-(5-Phospho-D-ribosyl)-5-amino-4-imidazolecarboxylate (R07405, EC 5.4.99.18). Catalysed by 5-(carboxyamino)imidazole ribonucleotide mutase: purE (FGW37_12720).
  1-(5-Phospho-D-ribosyl)-5-amino-4-imidazolecarboxylate <=> 1-(5'-Phosphoribosyl)-5-amino-4-(N-succinocarboxamide)-imidazole. ATP + 1-(5-Phospho-D-ribosyl)-5-amino-4-imidazolecarboxylate + L-Aspartate <=> ADP + Orthophosphate + 1-(5'-Phosphoribosyl)-5-amino-4-(N-succinocarboxamide)-imidazole (R04591, EC 6.3.2.6). Catalysed by phosphoribosylaminoimidazole-succinocarboxamide synthase: FGW37_15335.
  1-(5'-Phosphoribosyl)-5-amino-4-(N-succinocarboxamide)-imidazole <=> 1-(5'-Phosphoribosyl)-5-amino-4-imidazolecarboxamide. 1-(5'-Phosphoribosyl)-5-amino-4-(N-succinocarboxamide)-imidazole <=> Fumarate + 1-(5'-Phosphoribosyl)-5-amino-4-imidazolecarboxamide (R04559, EC 4.3.2.2). Catalysed by adenylosuccinate lyase: FGW37_04135.
  1-(5'-Phosphoribosyl)-5-amino-4-imidazolecarboxamide <=> 1-(5'-Phosphoribosyl)-5-formamido-4-imidazolecarboxamide. 10-Formyltetrahydrofolate + 1-(5'-Phosphoribosyl)-5-amino-4-imidazolecarboxamide <=> Tetrahydrofolate + 1-(5'-Phosphoribosyl)-5-formamido-4-imidazolecarboxamide (R04560, EC 2.1.2.3). Catalysed by phosphoribosylaminoimidazolecarboxamide formyltransferase / IMP cyclohydrolase: purH.
  (2S,3S)-3-Hydroxy-2-methylbutanoyl-CoA <=> 2-Methylacetoacetyl-CoA. (2S,3S)-3-Hydroxy-2-methylbutanoyl-CoA + NAD+ <=> 2-Methylacetoacetyl-CoA + NADH + H+ (R04203, EC 1.1.1.35). Catalysed by 3-hydroxyacyl-CoA dehydrogenase / enoyl-CoA hydratase / 3-hydroxybutyryl-CoA epimerase: FGW37_26950.
  (2S,3S)-3-Hydroxy-2-methylbutanoyl-CoA <=> 2-Methylbut-2-enoyl-CoA. (2S,3S)-3-Hydroxy-2-methylbutanoyl-CoA <=> 2-Methylbut-2-enoyl-CoA + H2O (R04204, EC 4.2.1.17). Catalysed by enoyl-CoA hydratase: FGW37_23000; 3-hydroxyacyl-CoA dehydrogenase / enoyl-CoA hydratase / 3-hydroxybutyryl-CoA epimerase: FGW37_26950.
  2-Octaprenyl-6-methoxy-1,4-benzoquinone <=> 2-Octaprenyl-3-methyl-6-methoxy-1,4-benzoquinone. 2-Octaprenyl-6-methoxy-1,4-benzoquinone + S-Adenosyl-L-methionine <=> 2-Octaprenyl-3-methyl-6-methoxy-1,4-benzoquinone + S-Adenosyl-L-homocysteine (R04990). Catalysed by demethylmenaquinone methyltransferase / 2-methoxy-6-polyprenyl-1,4-benzoquinol methylase: FGW37_14660.
  2-Octaprenyl-3-methyl-5-hydroxy-6-methoxy-1,4-benzoquinone <=> Ubiquinone-8. 2-Octaprenyl-3-methyl-5-hydroxy-6-methoxy-1,4-benzoquinone + S-Adenosyl-L-methionine <=> Ubiquinone-8 + S-Adenosyl-L-homocysteine (R05614, EC 2.1.1.64). Catalysed by 2-polyprenyl-6-hydroxyphenyl methylase / 3-demethylubiquinone-9 3-methyltransferase: FGW37_27205, ubiG.
  3,5-Dihydroxy-phenylglycine <=> 3,5-Dihydroxyphenylglyoxylate. 3,5-Dihydroxy-phenylglycine + 2-Oxoglutarate <=> 3,5-Dihydroxyphenylglyoxylate + L-Glutamate (R06634, EC 2.6.1.103). Catalysed by (S)-3,5-dihydroxyphenylglycine transaminase: FGW37_00525.
  Tetrangomycin <=> Rabelomycin (R06656). Catalysed by bifunctional oxygenase/reductase: FGW37_04280.
  Diplopterol <=> Squalene. Squalene + H2O <=> Diplopterol (R07323, EC 4.2.1.129). Catalysed by squalene-hopene/tetraprenyl-beta-curcumene cyclase: shc (FGW37_27085), FGW37_31230, FGW37_32255.
  Butanoyl-CoA <=> Crotonoyl-CoA. Butanoyl-CoA + NADP+ <=> Crotonoyl-CoA + NADPH + H+ (R09738, EC 1.3.1.86). Catalysed by crotonyl-CoA reductase: ccrA (FGW37_26435).
  20-O-Methyl-19-chloroproansamitocin <=> N-Demethyl-desepoxymaytansinol. 20-O-Methyl-19-chloroproansamitocin + Carbamoyl phosphate <=> N-Demethyl-desepoxymaytansinol + Orthophosphate (R09853, EC 2.1.3.-). Catalysed by 7-O-carbamoyltransferase: FGW37_30920.
  Ansamitocinoside P-3 <=> 4''-O-Carbamoyl ansamitocinoside P-3. Ansamitocinoside P-3 + Carbamoyl phosphate <=> 4''-O-Carbamoyl ansamitocinoside P-3 + Orthophosphate (R09858, EC 2.1.3.-). Catalysed by 7-O-carbamoyltransferase: FGW37_30920.
  OA-6129 C <=> Deacetylepithienamycin F. OA-6129 C + H2O <=> Deacetylepithienamycin F + Pantothenate (R10752, EC 3.5.1.-). Catalysed by putative pantetheine hydrolase: FGW37_13420.
  Very-long-chain acyl-CoA <=> Very-long-chain alpha-carboxyacyl-CoA. ATP + Very-long-chain acyl-CoA + HCO3- <=> ADP + Orthophosphate + Very-long-chain alpha-carboxyacyl-CoA (R13256, EC 6.4.1.-). Catalysed by acetyl-CoA/propionyl-CoA/long-chain acyl-CoA carboxylase, biotin carboxylase, biotin carboxyl carrier protein: FGW37_20565, FGW37_31705; propionyl-CoA/long-chain acyl-CoA carboxylase carboxyl transferase subunit: FGW37_20625; acyl-CoA carboxylase epsilon subunit: FGW37_20620.
  Bilirubin <=> Biliverdin. Bilirubin + Oxidised coenzyme F420-(gamma-Glu)n <=> Biliverdin + Reduced coenzyme F420-(gamma-Glu)n (R12481, EC 1.3.98.-). Catalysed by F420H(2)-dependent biliverdin reductase: FGW37_15500.
  Links Very-long-chain acyl-[acyl-carrier protein] and Very-long-chain trans-2-enoyl-[acyl-carrier protein]. Very-long-chain acyl-[acyl-carrier protein] + NAD+ <=> Very-long-chain trans-2-enoyl-[acyl-carrier protein] + NADH + H+ (R13265, EC 1.3.1.118). Catalysed by meromycolic acid enoyl-[acyl-carrier protein] reductase: fabI.
  UDP-glucose <=> D-Glucose 1-phosphate. UTP + D-Glucose 1-phosphate <=> Diphosphate + UDP-glucose (R00289, EC 2.7.7.9). Catalysed by UTP--glucose-1-phosphate uridylyltransferase: galU (FGW37_13370).
  D-Fructose <=> D-Fructose 6-phosphate. ATP + D-Fructose <=> ADP + D-Fructose 6-phosphate (R00760, EC 2.7.1.4). Catalysed by fructokinase: FGW37_08175.
  Sucrose <=> D-Fructose. Sucrose + H2O <=> D-Fructose + D-Glucose (R00801, EC 3.2.1.20). Catalysed by alpha-glucosidase: FGW37_04835, FGW37_09435.
  UDP-glucose <=> alpha,alpha'-Trehalose 6-phosphate. UDP-glucose + alpha-D-Glucose 6-phosphate <=> UDP + alpha,alpha'-Trehalose 6-phosphate (R02737, EC 2.4.1.15). Catalysed by trehalose 6-phosphate synthase: FGW37_19370.
  alpha,alpha'-Trehalose 6-phosphate <=> alpha,alpha-Trehalose. alpha,alpha'-Trehalose 6-phosphate + H2O <=> alpha,alpha-Trehalose + Orthophosphate (R02778, EC 3.1.3.12). Catalysed by trehalose 6-phosphate phosphatase: otsB (FGW37_19360).
  (S)-3-Methyl-2-oxopentanoic acid + Enzyme N6-(lipoyl)lysine <=> [Dihydrolipoyllysine-residue (2-methylpropanoyl)transferase] S-(2-methylbutanoyl)dihydrolipoyllysine + CO2 (R04225, EC 1.2.4.4). Catalysed by 2-oxoisovalerate dehydrogenase E1 component subunit alpha: pdhA (FGW37_16015), pdhA (FGW37_16085); 2-oxoisovalerate dehydrogenase E1 component subunit beta: FGW37_16010, FGW37_16080.
  Prephytoene diphosphate <=> all-trans-Phytoene + Diphosphate (R07270, EC 2.5.1.32). Catalysed by 15-cis-phytoene synthase: FGW37_03890, hpnD.
  Enzyme N6-(dihydrolipoyl)lysine + NAD+ <=> Enzyme N6-(lipoyl)lysine + NADH + H+ (R07618, EC 1.8.1.4). Catalysed by dihydrolipoyl dehydrogenase: lpdA.
  (2E)-3-(4-Hydroxyphenyl)-2-isocyanoprop-2-enoate <=> Paerucumarin (R12884). Catalysed by paerucumarin biosynthesis protein PvcC: FGW37_29475.
  Long-chain acyl-[acyl-carrier protein] + NAD+ <=> Long-chain trans-2-enoyl-[acyl-carrier protein] + NADH + H+ (R13261, EC 1.3.1.118). Catalysed by meromycolic acid enoyl-[acyl-carrier protein] reductase: fabI.

## Other genes on the map
  FGW37_30405: nitric oxide synthase oxygenase [K00491; EC 1.14.14.47]
  FGW37_01340: pyruvate, phosphate dikinase [K01006; EC 2.7.9.1]
  FGW37_10445: pyruvate, phosphate dikinase [K01006; EC 2.7.9.1]
  FGW37_29595: lysine N(6)-hydroxylase/L-ornithine N(5)-oxygenase family protein [K10531; EC 1.14.13.195, 1.14.13.196]
  FGW37_26495: flavin reductase family protein [K21297; EC 1.5.1.36]
  FGW37_29470: TauD/TfdA family dioxygenase [K22874; EC 1.14.20.9, 1.14.20.10]
  FGW37_05190: pyoverdine biosynthesis protein PvcA [K22952; EC 4.1.99.24]
  FGW37_29465: pyoverdine biosynthesis protein PvcA [K22952; EC 4.1.99.24]

## Modules complete in this genome
  Valine/isoleucine biosynthesis, pyruvate => valine / 2-oxobutanoate => isoleucine (M00019)
  Cysteine biosynthesis, serine => cysteine (M00021)
  C10-C20 isoprenoid biosynthesis, bacteria (M00364)
  C10-C20 isoprenoid biosynthesis, archaea (M00365)
  Histidine biosynthesis, PRPP => histidine (M00026)
  Glyoxylate cycle (M00012)
  Threonine biosynthesis, aspartate => homoserine => threonine (M00018)
  C5 isoprenoid biosynthesis, non-mevalonate pathway (M00096)
  Type II polyketide backbone biosynthesis, acyl-CoA + malonyl-CoA => polyketide (M00778)
  Leucine biosynthesis, 2-oxoisovalerate => 2-oxoisocaproate (M00432)
  Siroheme biosynthesis, glutamyl-tRNA => siroheme (M00846)
  Undecylprodigiosin biosynthesis, L-proline => undecylprodigiosin (M00838)
  Ornithine-ammonia cycle (M00978)
